Arginine and proline metabolism in an organism or community that the file does not name
Subsystem of Model Exported from COBRA Toolbox (emilpaulitz/PCM), a genome-scale metabolic model of an organism or community that the file does not name. It holds 29 reactions and 64 genes.

- Nicotinamide adenine dinucleotide + L-Proline <-> Nicotinamide adenine dinucleotide - reduced + 2 H+, proton + (S)-1-pyrroline-5-carboxylate in the chloroplast. L-proline:NAD+ 5-oxidoreductase (EC 1.5.1.2), no gene assigned.
- N-(L-Arginino)succinate <-> L-Arginine + 2 H+, proton + Fumarate in the chloroplast. 2-(Nomega-L-arginino)succinate arginine-lyase (fumarate-forming) (EC 4.3.2.1), encoded by LOC102578683.
- Nicotinamide adenine dinucleotide phosphate - reduced + O2, oxygen + L-Arginine + H+, proton -> H2O, water + Nicotinamide adenine dinucleotide phosphate + N(omega)-Hydroxyarginine in the chloroplast. L-arginine,NADPH:oxygen oxidoreductase (N-(omega)-hydroxyarginine-forming) (EC 1.14.13.39), encoded by LOC102577659.
- H2O, water + Glutamine -> Ammonia + Glutamate in the chloroplast. L-glutamine amidohydrolase (EC 1.4.7.1, 2.6.1.85, 6.3.4.2, 6.3.5.5), encoded by LOC102580516 or LOC102604705 or lcl_NW_006239051.1_prot_XP_006350562.1_15651 or lcl_NW_006239051.1_prot_XP_015165627.1_15650 or lcl_NW_006239051.1_prot_XP_015165628.1_15652 or lcl_NW_006239379.1_prot_XP_006363768.1_32156.
- alpha-Ketoglutarate, 2-Oxoglutarate + L-Alanine <-> Pyruvate + Glutamate in the chloroplast. L-alanine:2-oxoglutarate aminotransferase (EC 2.6.1.2), encoded by LOC102601418 or lcl_NW_006238964.1_prot_XP_006342897.1_6063 or lcl_NW_006238964.1_prot_XP_015162214.1_6062 or lcl_NW_006239026.1_prot_XP_015164735.1_13091 or lcl_NW_006239169.1_prot_XP_006357426.1_24298 or lcl_NW_006239172.1_prot_XP_006357614.1_24517.
- Pyruvate + L-Arginine + H+, proton -> L-Alanine + 5-Guanidino-2-oxopentanoate in the chloroplast. L-arginine:pyruvate aminotransferase (EC 2.6.1.84), encoded by lcl_NW_006238973.1_prot_XP_006343553.1_6878. Evidence and GPR from Uniprot or BRENDA
- alpha-Ketoglutarate, 2-Oxoglutarate + Aspartate <-> Glutamate + Oxaloacetate in the chloroplast. L-Aspartate:2-oxoglutarate aminotransferase (EC 2.6.1.1), encoded by LOC102605614 or lcl_NW_006238996.1_prot_NP_001274906.1_9469 or lcl_NW_006238996.1_prot_XP_006345635.1_9468.
- Glutamate + H+, proton + N-Acetylornithine -> L-Ornithine + N-Acetyl-L-glutamate in the chloroplast. N2-Acetyl-L-ornithine:L-glutamate N-acetyltransferase (EC 2.3.1.35), encoded by LOC102586102.
- L-Ornithine + Carbamoyl phosphate <-> Orthophosphate + L-Citrulline in the chloroplast. Carbamoyl-phosphate:L-ornithine carbamoyltransferase (EC 2.1.3.3), encoded by LOC102591304 or LOC102598576.
- Adenosine 5-triphosphate + Aspartate + L-Citrulline -> Diphosphate, Pyrophosphate + Adenosine 5-monophosphate + N-(L-Arginino)succinate in the chloroplast. L-Citrulline:L-aspartate ligase (AMP-forming) (EC 6.3.4.5), encoded by LOC102596102.
- H2O, water + L-Arginine <-> L-Ornithine + Urea in the chloroplast. L-arginine amidinohydrolase (EC 3.5.3.1), encoded by lcl_NW_006239021.1_prot_XP_006347880.1_12301 or lcl_NW_006239021.1_prot_XP_006347881.1_12302. Imported from aragem model, gpr from Uniprot
- L-Ornithine -> CO2, carbon dioxide + Putrescine in the chloroplast. L-ornithine carboxy-lyase (putrescine-forming) (EC 4.1.1.17), encoded by lcl_NW_006238958.1_prot_XP_006342090.1_5132. Imported from aragem model, gpr from Uniprot
- H2O, water + 2 Adenosine 5-triphosphate + CO2, carbon dioxide + Ammonia -> 2 Adenosine 5-diphosphate + Orthophosphate + 3 H+, proton + Carbamoyl phosphate in the chloroplast. carbon-dioxide:ammonia ligase (ADP-forming,carbamate-phosphorylating) (EC 6.3.4.16), encoded by lcl_NW_006239492.1_prot_XP_006365761.2_34658. Imported from aragem model, gpr from Uniprot
- Adenosine 5-triphosphate + H+, proton + N-Acetyl-L-glutamate <-> Adenosine 5-diphosphate + N-Acetyl-L-glutamate 5-phosphate in the chloroplast. ATP:N-acetyl-L-glutamate 5-phosphotransferase (EC 2.7.2.8), encoded by LOC102589347.
- Nicotinamide adenine dinucleotide phosphate + Orthophosphate + H+, proton + N-Acetyl-L-glutamate 5-semialdehyde <-> Nicotinamide adenine dinucleotide phosphate - reduced + N-Acetyl-L-glutamate 5-phosphate in the chloroplast. N-acetyl-L-glutamate-5-semialdehyde:NADP+ 5-oxidoreductase (phosphrylating) (EC 1.2.1.38), no gene assigned.
- alpha-Ketoglutarate, 2-Oxoglutarate + H+, proton + N-Acetylornithine <-> Glutamate + N-Acetyl-L-glutamate 5-semialdehyde in the chloroplast. N2-Acetyl-L-ornithine:2-oxoglutarate aminotransferase (EC 2.6.1.11), encoded by LOC102578694.
- [FA0705] CoA 2:0 [Acetyl coenzyme A] + Glutamate + H+, proton <-> Coenzyme A + N-Acetyl-L-glutamate in the chloroplast. acetyl-CoA:L-glutamate N-acetyltransferase (EC 2.3.1.1), encoded by LOC102586102.
- alpha-Ketoglutarate, 2-Oxoglutarate + H+, proton + L-erythro-4-Hydroxyglutamate <-> Glutamate + (4R)-4-Hydroxy-2-oxoglutarate in the chloroplast. L-erythro-4-hydroxyglutamate:2-oxoglutarate aminotransferase (EC 2.6.1.1), encoded by LOC102605614 or lcl_NW_006238996.1_prot_NP_001274906.1_9469 or lcl_NW_006238996.1_prot_XP_006345635.1_9468 or lcl_NW_006239068.1_prot_XP_006352160.1_17586 or lcl_NW_006239532.1_prot_XP_006366212.1_35231.
- H2O, water + Nicotinamide adenine dinucleotide + Glutamate <-> Nicotinamide adenine dinucleotide - reduced + Ammonia + alpha-Ketoglutarate, 2-Oxoglutarate + H+, proton in the chloroplast. L-glutamate:NAD+ oxidoreductase (deaminating) (EC 1.4.1.14, 1.4.1.2, 1.4.1.3), encoded by lcl_NW_006239051.1_prot_XP_006350562.1_15651 or lcl_NW_006239051.1_prot_XP_015165627.1_15650 or lcl_NW_006239051.1_prot_XP_015165628.1_15652. Imported from aragem model, gpr from Uniprot
- alpha-Ketoglutarate, 2-Oxoglutarate + L-Ornithine + H+, proton <-> Glutamate + L-glutamic in the chloroplast. L-ornithine:2-oxo-acid aminotransferase (EC 2.6.1.13), no gene assigned. Evidence and GPR from Uniprot or BRENDA
- L-glutamic <-> H2O, water + H+, proton + (S)-1-pyrroline-5-carboxylate in the chloroplast. (spontaneous), no gene assigned.
- H2O, water + 2 Adenosine 5-triphosphate + Glutamine + Bicarbonate -> 2 Adenosine 5-diphosphate + Orthophosphate + Glutamate + 2 H+, proton + Carbamoyl phosphate in the chloroplast. CBP synthase (EC 6.3.5.5), encoded by lcl_NW_006239492.1_prot_XP_006365761.2_34658 and At3g27740. KEGG R00575.
- 3 Nicotinamide adenine dinucleotide phosphate - reduced + 4 O2, oxygen + 2 L-Arginine + 3 H+, proton -> 4 H2O, water + 3 Nicotinamide adenine dinucleotide phosphate + 2 L-Citrulline + 2 Nitric oxide in the chloroplast. L-arginine,NADPH:oxygen oxidoreductase (nitric-oxide-forming) (EC 1.14.13.39), encoded by LOC102577659.
- H2O, water + Agmatine -> Urea + Putrescine in the chloroplast. agmatine amidinohydrolase (EC 3.5.3.11), encoded by lcl_NW_006239021.1_prot_XP_006347880.1_12301 or lcl_NW_006239021.1_prot_XP_006347881.1_12302. Imported from aragem model, gpr from Uniprot
- H2O, water + H+, proton + 4-Guanidinobutanamide -> Ammonia + 4-Guanidinobutanoate in the chloroplast. 4-guanidinobutanamide amidohydrolase (EC 3.5.1.4), encoded by GRMZM2G022192_T01.CDS or GRMZM5G819320_T01.CDS or GRMZM2G022192_T03.CDS or GRMZM5G819320_T02.CDS or GRMZM2G022192_T02.CDS or GRMZM2G443495_T02.CDS or GRMZM2G053466_T07.CDS or GRMZM2G169087_T01.CDS or GRMZM2G117614_T01.CDS or GRMZM2G053466_T08.CDS or GRMZM2G117614_T04.CDS or GRMZM2G111309_T01.CDS or GRMZM2G053466_T04.CDS or GRMZM2G443495_T04.CDS or GRMZM2G443495_T05.CDS or GRMZM2G159542_T02.CDS or GRMZM2G117614_T03.CDS or GRMZM2G443495_T01.CDS or GRMZM2G053466_T03.CDS or GRMZM2G159542_T01.CDS or GRMZM2G053466_T01.CDS or GRMZM2G053466_T02.CDS or GRMZM2G103825_T01.CDS or GRMZM2G023023_T01.CDS or GRMZM2G053466_T06.CDS or GRMZM2G443495_T03.CDS or GRMZM2G117614_T02.CDS or GRMZM2G053466_T05.CDS. Evidence and GPR from Uniprot or BRENDA
- H2O, water + 4-(L-gamma-Glutamylamino)butanoate -> Glutamate + H+, proton + 4-Aminobutanoate in the chloroplast. 4-(gamma-L-glutamylamino)butanoate amidohydrolase (EC 3.5.1.94), encoded by Potri.T063800 or Potri.010G120600 or Potri.017G118600. Evidence and GPR from Uniprot or BRENDA
- Nicotinamide adenine dinucleotide phosphate - reduced + 2 O2, oxygen + H+, proton + 2 N(omega)-Hydroxyarginine -> 2 H2O, water + Nicotinamide adenine dinucleotide phosphate + 2 L-Citrulline + 2 Nitric oxide in the chloroplast. N-(omega)-Hydroxyarginine,NADPH:oxygen oxidoreductase (nitric-oxide-forming) (EC 1.14.13.39), encoded by LOC102577659.
- H2O, water + N-Acetylornithine -> Acetate + L-Ornithine + H+, proton in the chloroplast. N2-acetyl-L-ornithine amidohydrolase (EC 3.5.1.14, 3.5.1.16), encoded by Potri.001G143200 or Potri.003G091100. Evidence and GPR from Uniprot or BRENDA
- (4R)-4-Hydroxy-2-oxoglutarate -> Pyruvate + H+, proton + Glyoxylate in the chloroplast. 4-hydroxy-2-oxoglutarate glyoxylate-lyase (pyruvate-forming) (EC 4.1.3.16), encoded by unknown gene. Evidence and GPR from Uniprot or BRENDA